One subsystem of 1549858.0 (lanl/friendlyNets), a genome-scale metabolic model of Sphingomonas taxi: 13 reactions and 8 genes.
The model file names no subsystems; reactions are grouped by the subsystem or pathway that their identifiers have in BiGG, VMH, KEGG or MetaCyc, so a group may be only a fragment of its pathway.

1. CoA:apo-[acyl-carrier-protein] pantetheinephosphotransferase, EC 2.7.8.-, 2.7.8.7
   apo-ACP + CoA <=> Adenosine 3-5-bisphosphate + ACP  (cytosol)
   Genes: AIT07527.1

2. ATP:pantothenate 4'-phosphotransferase, EC 2.7.1.33
   PAN + ATP => ADP + H+ + 4-phosphopantothenate  (cytosol)
   Genes: AIT05863.1

3. (R)-4'-Phosphopantothenate:L-cysteine ligase, EC 6.3.2.5
   CTP + 4-phosphopantothenate + L-Cysteine => (R)-4'-Phosphopantothenoyl-L-cysteine + PPi + CMP + 2 H+  (cytosol)
   Genes: AIT05344.1

4. N-[(R)-4'-Phosphopantothenoyl]-L-cysteine carboxy-lyase, EC 4.1.1.36
   H+ + (R)-4'-Phosphopantothenoyl-L-cysteine => CO2 + Phosphopantetheine  (cytosol)
   Genes: AIT05344.1

5. ATP:pantetheine-4'-phosphate adenylyltransferase, EC 2.7.7.3
   Phosphopantetheine + ATP => PPi + Dephospho-CoA  (cytosol)
   Genes: AIT07667.1

6. ATP:dephospho-CoA 3'-phosphotransferase, EC 2.7.1.24
   Dephospho-CoA + ATP => ADP + CoA + H+  (cytosol)
   Genes: AIT08274.1

7. (R)-4'-Phosphopantothenate:L-cysteine ligase, EC 6.3.2.5, 6.3.2.51
   ATP + L-Cysteine + 4-phosphopantothenate => PPi + AMP + 2 H+ + (R)-4'-Phosphopantothenoyl-L-cysteine  (cytosol)
   Genes: AIT05344.1

8. ATP:pantothenate 4'-phosphotransferase, EC 2.7.1.33
   N-Pantothenoylcysteine + ATP => ADP + H+ + (R)-4'-Phosphopantothenoyl-L-cysteine  (cytosol)
   Genes: AIT05863.1

9. ATP:pantothenate 4'-phosphotransferase, EC 2.7.1.33, 2.7.1.34
   Pantetheine + ATP => ADP + H+ + Phosphopantetheine  (cytosol)
   Genes: AIT05863.1

10. 2,3-Dihydroxy-3-methylbutanoate:NADP+ oxidoreductase (isomerizing), EC 1.1.1.86
   ALCTT + NADPH + H+ <=> NADP + 2,3-Dihydroxy-isovalerate  (cytosol)
   Genes: AIT06423.1

11. 2,3-Dihydroxy-3-methylbutanoate hydro-lyase, EC 4.2.1.9
   2,3-Dihydroxy-isovalerate => 3-Methyl-2-oxobutanoate + H2O  (cytosol)
   Genes: AIT05507.1

12. 5,10-Methylenetetrahydrofolate:3-methyl-2-oxobutanoate hydroxymethyltransferase, EC 2.1.2.11
   H2O + 3-Methyl-2-oxobutanoate + 5-10-Methylenetetrahydrofolate <=> 2-Dehydropantoate + Tetrahydrofolate  (cytosol)
   Genes: AIT06125.1

13. (R)-Pantoate:NADP+ 2-oxidoreductase, EC 1.1.1.169
   NADPH + H+ + 2-Dehydropantoate => NADP + Pantoate  (cytosol)

Subsystem: Pantothenate and CoA biosynthesis